Methionine Metabolism in an organism or community that the file does not name
Subsystem of EhepatopenaeiTH1 (maureencarey/paradigm), a genome-scale metabolic model of an organism or community that the file does not name. It holds 3 reactions and 2 genes.
The model file names no subsystems; reactions are grouped by the subsystem or pathway that their identifiers have in BiGG, VMH, KEGG or MetaCyc, so a group may be only a fragment of its pathway.

1. Diphthine synthase, EC 2.1.1.98
   S-Adenosyl-L-methionine + 2 3 Carboxy 3 aminopropyl L histidine → S-Adenosyl-L-homocysteine + 2 3 Carboxy 3 methylammonio propyl L histidine + H+  (cytosol)
   Genes: EHP00_1282-t39_1-p1
   MetaNetX MNXR97481

2. O succinylhomoserine lyase  H2S, EC 2.5.1.-, 2.5.1.48
   Hydrogen sulfide + O-Succinyl-L-homoserine → L-Homocysteine + Succinate  (cytosol)
   Rhea 27828, 27829; KEGG R01288; MetaNetX MNXR104382

3. Homocysteine S-methyltransferase, EC 2.1.1.10
   S-Adenosyl-L-methionine + L-Homocysteine → S-Adenosyl-L-homocysteine + H+ + L-Methionine  (cytosol)
   Genes: EHP00_1689-t39_1-p1
   Rhea 21820, 21823; KEGG R00650; MetaNetX MNXR100577